267671.5.cop (O2U/Lepto-Gluc-Metab): Nitrogen metabolism
Organism: an organism or community that the file does not name
9 reactions and 12 genes.
The model file names no subsystems; reactions are grouped by the subsystem or pathway that their identifiers have in BiGG, VMH, KEGG or MetaCyc, so a group may be only a fragment of its pathway.
The model names genes by KEGG entries, such as metf:CFE53_03355. These are probably homologs, not this organism's own genes.

1. reduced ferredoxin:dinitrogen oxidoreductase (ATP-hydrolysing), EC 1.18.6.1
   N2 + 8 Reducedferredoxin + 16 H2O + 16 ATP <-> 8 Oxidizedferredoxin + H2 + 16 ADP + 16 Phosphate + 2 NH3 + 6 H+  (cytosol)
   Genes: metf:CFE53_03355 or ceu:A7L45_06245 or ckl:CKL_3081

2. ATP:carbamate phosphotransferase, EC 2.7.2.2
   Carbamate + ATP <-> ADP + Carbamoylphosphate  (cytosol)
   Genes: ctc:CTC_01706 or lic:LIC_12466 or haxi:HAALTHF_04080n or lil:LA_0727

3. Hydroxylamine Reductase (Nadh), EC 1.7.1.10, 1.7.99.1
   Hydroxylamine + NADH + 2 H+ -> H2O + NAD + NH3  (cytosol)
   Genes: cle:Clole_1194

4. ethylnitronate:oxygen 2-oxidoreductase (nitrite-forming), EC 1.13.12.16
   Ethylnitronate + O2 + H+ + FMNH2 <-> H2O + FMN + Acetaldehyde + Nitrite  (cytosol)
   Genes: lil:LA_2727

5. ammonium-hydroxide:NADP+ oxidoreductase, EC 1.7.1.4
   Nitrite + 3 NADH + 4 H+ -> NH4OH + H2O + 3 NAD  (cytosol)
   Genes: gog:C1280_15680

6. Nitrite Reductase (No-Forming), EC 1.7.2.1
   H+ + Nitrite + Cytochrome c2+ <-> NO + H2O + Cytochrome c3+  (cytosol)
   Genes: lkm:EFP84_17850

7. ammonia:ferricytochrome-c oxidoreductase, EC 1.7.2.2
   2 H2O + NH3 + 6 Cytochrome c3+ <-> 7 H+ + Nitrite + 6 Cytochrome c2+  (cytosol)
   Genes: fcl:A4G17_00490

8. Nitric-Oxide:Oxidized Azurin Oxidoreductase, EC 1.7.2.1
   Oxidized azurin + H2O + NO <-> Reduced azurin + H+ + Nitrite  (cytosol)
   Genes: lkm:EFP84_17850

9. Nitrite Reductase (Nad(P)H), EC 1.7.1.4
   2 H2O + 3 NADP + NH3 -> 3 NADPH + 4 H+ + Nitrite  (cytosol)